A KEGG organism pathway
Organism: Enterobacter cloacae ECNIH4 (Prokaryotes > Bacteria > Enterobacteria > Enterobacter)
Derived from the reference map by orthology, which does not show that the pathway is active here.

## Interactions and regulation (reference wiring, genes placed by orthology)
* Key: -> activation, -| inhibition, => induced expression, =| repressed expression, --- binding, -+- dissociation, ..> indirect effect, -/- lost interaction, ... state change.
* UDPMurNAc(oyl-L-Ala-D-gamma-Glu-L-Lys-D-Ala-D-Ala) -| ECNIH4_20870 [ampR]
* ECNIH4_07390 [ompC] -> beta-Lactam antibiotics
* beta-Lactam antibiotics -| mrcA; ECNIH4_16370 [mrdA]; ECNIH4_09470 [ftsI]/ECNIH4_19170 [ftsI]; the complex of ECNIH4_17395 [acrB]/ECNIH4_16970 [acrB]/ECNIH4_10670 [adeB] + ECNIH4_17390 [acrA] + ECNIH4_03695 [tolC]/ECNIH4_12125 [oprM]
* beta-Lactam antibiotics -> ampG; oppB group (oppB, oppD, ECNIH4_10165 [oppA], ECNIH4_14720 [oppA], ECNIH4_10845 [oppA], ECNIH4_10175 [oppC], ECNIH4_10185 [oppF]) (indirect effect)
* oppB group -> ECNIH4_14005 [nagZ] (indirect effect)
* ampG -> ECNIH4_14005 [nagZ] (indirect effect)
* ECNIH4_14005 [nagZ] -| ECNIH4_20870 [ampR] (indirect effect)
* ECNIH4_10690 [adeS] -> ECNIH4_10670 [adeB] (indirect effect)
* ECNIH4_20875 [blaACT_MIR] -| beta-Lactam antibiotics
* ECNIH4_23070 [blaTEM]/ECNIH4_23090 [blaSHV]/ECNIH4_23585 [blaKPC] -| beta-Lactam antibiotics
* ECNIH4_10685 [adeR] -> ECNIH4_10670 [adeB] (indirect effect)

## Genes
* ECNIH4_07390: membrane protein [K09475]
* ampG (ECNIH4_17595): muropeptide transporter [K08218]
* ECNIH4_14005: beta-hexosaminidase [K01207; EC 3.2.1.52]
* ECNIH4_20870: LysR family transcriptional regulator [K17850]
* ECNIH4_10165: peptide ABC transporter substrate-binding protein [K15580]
* ECNIH4_14720: peptide ABC transporter substrate-binding protein [K15580]
* ECNIH4_10845: peptide ABC transporter substrate-binding protein [K15580]
* oppB (ECNIH4_10170): oligopeptide transporter permease [K15581]
* ECNIH4_10175: peptide ABC transporter permease [K15582]
* oppD (ECNIH4_10180): oligopeptide transporter ATP-binding component [K15583]
* ECNIH4_10185: peptide ABC transporter ATP-binding protein [K10823]
* ECNIH4_17390: multidrug transporter [K03585]
* ECNIH4_17395: multidrug transporter [K18138]
* ECNIH4_16970: multidrug RND transporter [K18138]
* ECNIH4_12125: transporter [K18139]
* ECNIH4_10690: histidine kinase [K18143; EC 2.7.13.3]
* ECNIH4_10685: chemotaxis protein CheY [K18144]
* ECNIH4_10670: acriflavine resistance protein B [K18146]
* ECNIH4_03695: membrane protein [K12340]
* mrcA (ECNIH4_01920): penicillin-binding protein 1A [K05366; EC 2.4.99.28, 3.4.16.4]
* ECNIH4_16370: penicillin-binding protein 2 [K05515; EC 3.4.16.4]
* ECNIH4_09470: peptidoglycan synthase [K03587; EC 3.4.16.4]
* ECNIH4_19170: cell division protein FtsI [K03587; EC 3.4.16.4]
* ECNIH4_23070: beta-lactamase TEM [K18698; EC 3.5.2.6]
* ECNIH4_23090: beta-lactamase TEM [K18699; EC 3.5.2.6]
* ECNIH4_23585: beta-lactamase [K18768; EC 3.5.2.6]
* ECNIH4_20875: beta-lactamase [K19215; EC 3.5.2.6]

This pathway is beta-Lactam resistance - Enterobacter cloacae ECNIH4.
KEGG pathway ecln01501
Class: Human Diseases > Drug resistance: antimicrobial

The beta-lactam antibiotics are the most widely used group of antibiotics, which exert their effect by interfering with the structural crosslinking of peptidoglycans in bacterial cell walls. Over the past decades, a rapid increase in the number of beta-lactam-resistant clinical isolates is observed. Bacterial resistance to beta-lactam antibiotics can be achieved by any of the following strategies: producing inactivating enzymes called beta-lactamases, altering the beta-lactam targets of penicillin-binding proteins (PBPs), reducing transport of beta-lactams into the periplasmic space via changes in porins, and using the mechanisms for exclusion of beta-lactams by way of efflux pumps. Resistance may result from intrinsic properties of organisms, through gene mutations, and through plasmid- and transposon-specified genes.

## Modules complete in this genome
* Carbapenem resistance (M00851)
